Fatty acid metabolism - Candidatus Fermentithermobacillus carboniphilus
KEGG pathway fcz01212
Organism: Candidatus Fermentithermobacillus carboniphilus (Prokaryotes > Bacteria > other Bacillota > Fermentithermobacillus)
The steps and any description are KEGG's general ones. This genome's genes are matched to them by orthology.
Only part of this genome's gene assignments is listed here.
Class: Pathway map

Fatty acid biosynthesis, elongation (module M00083, complete in this genome)
Step 1: Acetyl-[acyl-carrier protein] + Malonyl-[acyl-carrier protein] => Acetoacetyl-[acp]. Acetyl-[acyl-carrier protein] + Malonyl-[acyl-carrier protein] <=> Acetoacetyl-[acp] + CO2 + Acyl-carrier protein (R04355, EC 2.3.1.179). Catalysed by 3-oxoacyl-[acyl-carrier-protein] synthase II: fabF (IMF26_10170).
Step 2: Acetoacetyl-[acp] => (3R)-3-Hydroxybutanoyl-[acyl-carrier protein]. (3R)-3-Hydroxybutanoyl-[acyl-carrier protein] + NADP+ <=> Acetoacetyl-[acp] + NADPH + H+ (R04533, EC 1.1.1.100). Catalysed by 3-oxoacyl-[acyl-carrier protein] reductase: IMF26_02460.
Step 3: (3R)-3-Hydroxybutanoyl-[acyl-carrier protein] => But-2-enoyl-[acyl-carrier protein]. (3R)-3-Hydroxybutanoyl-[acyl-carrier protein] <=> But-2-enoyl-[acyl-carrier protein] + H2O (R04428, EC 4.2.1.59). Catalysed by 3-hydroxyacyl-[acyl-carrier-protein] dehydratase: fabZ (IMF26_07585).
Step 4: But-2-enoyl-[acyl-carrier protein] => Butyryl-[acp]. Butyryl-[acp] + NAD+ <=> But-2-enoyl-[acyl-carrier protein] + NADH + H+ (R04429, EC 1.3.1.9). Catalysed by enoyl-[acyl-carrier protein] reductase II: fabK (IMF26_09780).
Step 5: Butyryl-[acp] + Malonyl-[acyl-carrier protein] => 3-Oxohexanoyl-[acp]. Butyryl-[acp] + Malonyl-[acyl-carrier protein] <=> 3-Oxohexanoyl-[acp] + CO2 + Acyl-carrier protein (R04952, EC 2.3.1.179). Catalysed by 3-oxoacyl-[acyl-carrier-protein] synthase II: fabF.
Step 6: 3-Oxohexanoyl-[acp] => (3R)-3-Hydroxyhexanoyl-[acyl-carrier protein]. (3R)-3-Hydroxyhexanoyl-[acyl-carrier protein] + NADP+ <=> 3-Oxohexanoyl-[acp] + NADPH + H+ (R04953, EC 1.1.1.100). Catalysed by 3-oxoacyl-[acyl-carrier protein] reductase: IMF26_02460.
Step 7: (3R)-3-Hydroxyhexanoyl-[acyl-carrier protein] => trans-Hex-2-enoyl-[acp]. (3R)-3-Hydroxyhexanoyl-[acyl-carrier protein] <=> trans-Hex-2-enoyl-[acp] + H2O (R04954, EC 4.2.1.59). Catalysed by 3-hydroxyacyl-[acyl-carrier-protein] dehydratase: fabZ.
Step 8: trans-Hex-2-enoyl-[acp] => Hexanoyl-[acp]. Hexanoyl-[acp] + NAD+ <=> trans-Hex-2-enoyl-[acp] + NADH + H+ (R04955, EC 1.3.1.9). Catalysed by enoyl-[acyl-carrier protein] reductase II: fabK.
Step 9: Hexanoyl-[acp] + Malonyl-[acyl-carrier protein] => 3-Oxooctanoyl-[acp]. Hexanoyl-[acp] + Malonyl-[acyl-carrier protein] <=> 3-Oxooctanoyl-[acp] + CO2 + Acyl-carrier protein (R04957, EC 2.3.1.179). Catalysed by 3-oxoacyl-[acyl-carrier-protein] synthase II: fabF.
Step 10: 3-Oxooctanoyl-[acp] => (3R)-3-Hydroxyoctanoyl-[acyl-carrier protein]. (3R)-3-Hydroxyoctanoyl-[acyl-carrier protein] + NADP+ <=> 3-Oxooctanoyl-[acp] + NADPH + H+ (R04536, EC 1.1.1.100). Catalysed by 3-oxoacyl-[acyl-carrier protein] reductase: IMF26_02460.
Step 11: (3R)-3-Hydroxyoctanoyl-[acyl-carrier protein] => trans-Oct-2-enoyl-[acp]. (3R)-3-Hydroxyoctanoyl-[acyl-carrier protein] <=> trans-Oct-2-enoyl-[acp] + H2O (R04537, EC 4.2.1.59). Catalysed by 3-hydroxyacyl-[acyl-carrier-protein] dehydratase: fabZ.
Step 12: trans-Oct-2-enoyl-[acp] => Octanoyl-[acp]. Octanoyl-[acp] + NAD+ <=> trans-Oct-2-enoyl-[acp] + NADH + H+ (R04958, EC 1.3.1.9). Catalysed by enoyl-[acyl-carrier protein] reductase II: fabK.
Step 13: Octanoyl-[acp] + Malonyl-[acyl-carrier protein] => 3-Oxodecanoyl-[acp]. Octanoyl-[acp] + Malonyl-[acyl-carrier protein] <=> 3-Oxodecanoyl-[acp] + CO2 + Acyl-carrier protein (R04960, EC 2.3.1.179). Catalysed by 3-oxoacyl-[acyl-carrier-protein] synthase II: fabF.
Step 14: 3-Oxodecanoyl-[acp] => (3R)-3-Hydroxydecanoyl-[acyl-carrier protein]. (3R)-3-Hydroxydecanoyl-[acyl-carrier protein] + NADP+ <=> 3-Oxodecanoyl-[acp] + NADPH (R04534, EC 1.1.1.100). Catalysed by 3-oxoacyl-[acyl-carrier protein] reductase: IMF26_02460.
Step 15: (3R)-3-Hydroxydecanoyl-[acyl-carrier protein] => trans-Dec-2-enoyl-[acp]. (3R)-3-Hydroxydecanoyl-[acyl-carrier protein] <=> trans-Dec-2-enoyl-[acp] + H2O (R04535, EC 4.2.1.59). Catalysed by 3-hydroxyacyl-[acyl-carrier-protein] dehydratase: fabZ.
Step 16: trans-Dec-2-enoyl-[acp] => Decanoyl-[acp]. Decanoyl-[acp] + NAD+ <=> trans-Dec-2-enoyl-[acp] + NADH + H+ (R04961, EC 1.3.1.9). Catalysed by enoyl-[acyl-carrier protein] reductase II: fabK.
Step 17: Decanoyl-[acp] + Malonyl-[acyl-carrier protein] => 3-Oxododecanoyl-[acp]. Decanoyl-[acp] + Malonyl-[acyl-carrier protein] <=> 3-Oxododecanoyl-[acp] + CO2 + Acyl-carrier protein (R04963, EC 2.3.1.179). Catalysed by 3-oxoacyl-[acyl-carrier-protein] synthase II: fabF.
Step 18: 3-Oxododecanoyl-[acp] => (3R)-3-Hydroxydodecanoyl-[acyl-carrier protein]. (3R)-3-Hydroxydodecanoyl-[acyl-carrier protein] + NADP+ <=> 3-Oxododecanoyl-[acp] + NADPH + H+ (R04964, EC 1.1.1.100). Catalysed by 3-oxoacyl-[acyl-carrier protein] reductase: IMF26_02460.
Step 19: (3R)-3-Hydroxydodecanoyl-[acyl-carrier protein] => trans-Dodec-2-enoyl-[acp]. (3R)-3-Hydroxydodecanoyl-[acyl-carrier protein] <=> trans-Dodec-2-enoyl-[acp] + H2O (R04965, EC 4.2.1.59). Catalysed by 3-hydroxyacyl-[acyl-carrier-protein] dehydratase: fabZ.
Step 20: trans-Dodec-2-enoyl-[acp] => Dodecanoyl-[acyl-carrier protein]. Dodecanoyl-[acyl-carrier protein] + NAD+ <=> trans-Dodec-2-enoyl-[acp] + NADH + H+ (R04724, EC 1.3.1.9). Catalysed by enoyl-[acyl-carrier protein] reductase II: fabK.
Step 21: Dodecanoyl-[acyl-carrier protein] + Malonyl-[acyl-carrier protein] => 3-Oxotetradecanoyl-[acp]. Dodecanoyl-[acyl-carrier protein] + Malonyl-[acyl-carrier protein] <=> 3-Oxotetradecanoyl-[acp] + CO2 + Acyl-carrier protein (R04726, EC 2.3.1.179). Catalysed by 3-oxoacyl-[acyl-carrier-protein] synthase II: fabF.
Step 22: 3-Oxotetradecanoyl-[acp] => (3R)-3-Hydroxytetradecanoyl-[acyl-carrier protein]. (3R)-3-Hydroxytetradecanoyl-[acyl-carrier protein] + NADP+ <=> 3-Oxotetradecanoyl-[acp] + NADPH + H+ (R04566, EC 1.1.1.100). Catalysed by 3-oxoacyl-[acyl-carrier protein] reductase: IMF26_02460.
Step 23: (3R)-3-Hydroxytetradecanoyl-[acyl-carrier protein] => trans-Tetradec-2-enoyl-[acp]. (3R)-3-Hydroxytetradecanoyl-[acyl-carrier protein] <=> trans-Tetradec-2-enoyl-[acp] + H2O (R04568, EC 4.2.1.59). Catalysed by 3-hydroxyacyl-[acyl-carrier-protein] dehydratase: fabZ.
Step 24: trans-Tetradec-2-enoyl-[acp] => Tetradecanoyl-[acp]. Tetradecanoyl-[acp] + NAD+ <=> trans-Tetradec-2-enoyl-[acp] + NADH + H+ (R04966, EC 1.3.1.9). Catalysed by enoyl-[acyl-carrier protein] reductase II: fabK.
Step 25: Tetradecanoyl-[acp] + Malonyl-[acyl-carrier protein] => 3-Oxohexadecanoyl-[acp]. Tetradecanoyl-[acp] + Malonyl-[acyl-carrier protein] <=> 3-Oxohexadecanoyl-[acp] + CO2 + Acyl-carrier protein (R04968, EC 2.3.1.179). Catalysed by 3-oxoacyl-[acyl-carrier-protein] synthase II: fabF.
Step 26: 3-Oxohexadecanoyl-[acp] => (3R)-3-Hydroxypalmitoyl-[acyl-carrier protein]. (3R)-3-Hydroxypalmitoyl-[acyl-carrier protein] + NADP+ <=> 3-Oxohexadecanoyl-[acp] + NADPH + H+ (R04543, EC 1.1.1.100). Catalysed by 3-oxoacyl-[acyl-carrier protein] reductase: IMF26_02460.
Step 27: (3R)-3-Hydroxypalmitoyl-[acyl-carrier protein] => trans-Hexadec-2-enoyl-[acp]. (3R)-3-Hydroxypalmitoyl-[acyl-carrier protein] <=> trans-Hexadec-2-enoyl-[acp] + H2O (R04544, EC 4.2.1.59). Catalysed by 3-hydroxyacyl-[acyl-carrier-protein] dehydratase: fabZ.
Step 28: trans-Hexadec-2-enoyl-[acp] => Hexadecanoyl-[acp]. Hexadecanoyl-[acp] + NAD+ <=> trans-Hexadec-2-enoyl-[acp] + NADH + H+ (R04969, EC 1.3.1.9). Catalysed by enoyl-[acyl-carrier protein] reductase II: fabK.

Further reactions
3-Oxohexanoyl-CoA <=> Butanoyl-CoA + Acetyl-CoA. Acetyl-CoA + Butanoyl-CoA <=> CoA + 3-Oxohexanoyl-CoA (R01177, EC 2.3.1.9). Catalysed by acetyl-CoA C-acetyltransferase: IMF26_10520.
Acetoacetyl-CoA <=> Acetyl-CoA. 2 Acetyl-CoA <=> CoA + Acetoacetyl-CoA (R00238, EC 2.3.1.9). Catalysed by acetyl-CoA C-acetyltransferase: IMF26_10520.
Malonyl-CoA => Malonyl-[acyl-carrier protein]. Malonyl-CoA + Acyl-carrier protein <=> CoA + Malonyl-[acyl-carrier protein] (R01626, EC 2.3.1.39). Catalysed by [acyl-carrier-protein] S-malonyltransferase: fabD (IMF26_10155).
Hexadecanoyl-[acp] => 3-Oxostearoyl-[acp]. Hexadecanoyl-[acp] + Malonyl-[acyl-carrier protein] <=> 3-Oxostearoyl-[acp] + Acyl-carrier protein + CO2 (R07762, EC 2.3.1.179). Catalysed by 3-oxoacyl-[acyl-carrier-protein] synthase II: fabF.
3-Oxostearoyl-[acp] => (3R)-3-Hydroxyoctadecanoyl-[acyl-carrier protein]. 3-Oxostearoyl-[acp] + NADPH + H+ <=> (3R)-3-Hydroxyoctadecanoyl-[acyl-carrier protein] + NADP+ (R07763, EC 1.1.1.100). Catalysed by 3-oxoacyl-[acyl-carrier protein] reductase: IMF26_02460.
(3R)-3-Hydroxyoctadecanoyl-[acyl-carrier protein] => (2E)-Octadecenoyl-[acp]. (3R)-3-Hydroxyoctadecanoyl-[acyl-carrier protein] <=> (2E)-Octadecenoyl-[acp] + H2O (R07764, EC 2.3.1.-, 4.2.1.-). Catalysed by 3-hydroxyacyl-[acyl-carrier-protein] dehydratase: fabZ.
(2E)-Octadecenoyl-[acp] => Octadecanoyl-[acyl-carrier protein]. (2E)-Octadecenoyl-[acp] + NADH + H+ <=> Octadecanoyl-[acyl-carrier protein] + NAD+ (R07765, EC 1.3.1.9). Catalysed by enoyl-[acyl-carrier protein] reductase II: fabK.

Modules complete in this genome
Fatty acid biosynthesis, elongation (M00083)
